Cardiolipin Biosynthesis CL(a-13:0/a-13:0/i-14:0/a-15:0) (SMP0043789, PW044693)

Organism: Homo sapiens
Category: Disease

Description:
Cardiolipin (CL) is an important component of the inner mitochondrial membrane where it constitutes about 20% of the total lipid composition. It is essential for the optimal function of numerous enzymes that are involved in mitochondrial energy metabolism. (Wikipedia) Cardiolipin biosynthesis occurs mainly in the mitochondria, but there also exists an alternative synthesis route for CDP-diacylglycerol that takes place in the endoplasmic reticulum. This second route may supplement this pathway. All membrane-localized enzymes are coloured dark green in the image. First, dihydroxyacetone phosphate (or glycerone phosphate) from glycolysis is used by the cytosolic enzyme glycerol-3-phosphate dehydrogenase [NAD(+)] to synthesize sn-glycerol 3-phosphate. Second, the mitochondrial outer membrane enzyme glycerol-3-phosphate acyltransferase esterifies an acyl-group to the sn-1 position of sn-glycerol 3-phosphate to form 1-acyl-sn-glycerol 3-phosphate (lysophosphatidic acid or LPA). Third, the enzyme 1-acyl-sn-glycerol-3-phosphate acyltransferase converts LPA into phosphatidic acid (PA or 1,2-diacyl-sn-glycerol 3-phosphate) by esterifying an acyl-group to the sn-2 position of the glycerol backbone. PA is then transferred to the inner mitochondrial membrane to continue cardiolipin synthesis. Fourth, magnesium-dependent phosphatidate cytidylyltransferase catalyzes the conversion of PA into CDP-diacylglycerol. Fifth, CDP-diacylglycerol--glycerol-3-phosphate 3-phosphatidyltransferase synthesizes phosphatidylglycerophosphate (PGP). Sixth, phosphatidylglycerophosphatase and protein-tyrosine phosphatase dephosphorylates PGP to form phosphatidylglycerol (PG). Last, cardiolipin synthase catalyzes the synthesis of cardiolipin by transferring a phosphatidyl group from a second CDP-diacylglycerol to PG. It requires a divalent metal cation cofactor. Newly synthesized cardiolipins undergo remodeling, a process carried out by the enzyme tafazzin. A mutated tafazzin gene disrupts this post-synthetic remodeling and causes Barth syndrome (BTHS), an X-linked human disease (PMID: 16973164). BTHS patients seem to lack acyl specificity and consequently, many potential cardiolipin species can exist (PMID: 16226238).

Proteins:
Phosphatidate cytidylyltransferase 2 (CDS2, O95674); Cardiolipin synthase (CRLS1, Q9UJA2); CDP-diacylglycerol--glycerol-3-phosphate 3-phosphatidyltransferase, mitochondrial (PGS1, Q32NB8); Glycerol-3-phosphate acyltransferase 1, mitochondrial (GPAM, Q9HCL2); Glycerol-3-phosphate dehydrogenase [NAD(+)], cytoplasmic (GPD1, P21695); Phosphatidylglycerophosphatase and protein-tyrosine phosphatase 1 (PTPMT1, Q8WUK0); 1-acyl-sn-glycerol-3-phosphate acyltransferase epsilon (AGPAT5, Q9NUQ2)

Metabolites:
Anteisotridecanoyl-CoA; CDP-DG(a-13:0/a-13:0); CDP-DG(i-14:0/a-15:0); CL(a-13:0/a-13:0/i-14:0/a-15:0); Coenzyme A; Cytidine monophosphate; Cytidine triphosphate; Dihydroxyacetone phosphate; Glycerol 3-phosphate; Hydrogen Ion; LPA(a-13:0/0:0); NAD; NADH; PA(a-13:0/a-13:0); PG(a-13:0/a-13:0); PGP(a-13:0/a-13:0); Phosphate; Pyrophosphate; Water

Reactions and transport:
1. NADH + Dihydroxyacetone phosphate + Hydrogen Ion => NAD + Glycerol 3-phosphate; catalysed by Glycerol-3-phosphate dehydrogenase [NAD(+)], cytoplasmic (GPD1)
2. Anteisotridecanoyl-CoA + Glycerol 3-phosphate => Coenzyme A + LPA(a-13:0/0:0); catalysed by Glycerol-3-phosphate acyltransferase 1, mitochondrial (GPAM)
3. Anteisotridecanoyl-CoA + LPA(a-13:0/0:0) => Coenzyme A + PA(a-13:0/a-13:0); catalysed by 1-acyl-sn-glycerol-3-phosphate acyltransferase epsilon (AGPAT5)
4. Cytidine triphosphate + PA(a-13:0/a-13:0) => CDP-DG(a-13:0/a-13:0) + Pyrophosphate; catalysed by Phosphatidate cytidylyltransferase 2 (CDS2); EC 2.7.7.41
5. CDP-DG(a-13:0/a-13:0) + Glycerol 3-phosphate => Cytidine monophosphate + PGP(a-13:0/a-13:0); catalysed by CDP-diacylglycerol--glycerol-3-phosphate 3-phosphatidyltransferase, mitochondrial (PGS1); EC 2.7.8.5
6. Water + PGP(a-13:0/a-13:0) => Phosphate + PG(a-13:0/a-13:0); catalysed by Phosphatidylglycerophosphatase and protein-tyrosine phosphatase 1 (PTPMT1)
7. CDP-DG(i-14:0/a-15:0) + PG(a-13:0/a-13:0) => Cytidine monophosphate + CL(a-13:0/a-13:0/i-14:0/a-15:0); catalysed by Cardiolipin synthase (CRLS1)

Linked pathways:
Glycolysis via Dihydroxyacetone phosphate

References:
PMID 16678169, PMID 21173190, PMID 22409430, PMID 18238778, PMID 16460752, PMID 24549054, PMID 7772607, PMID 14702039, PMID 17974005